AGORA2 Salmonella enterica subsp enterica serovar Agona str 12 A 06: Miscellaneous
Organism: Salmonella enterica subsp enterica serovar Agona str 12 A 06
18 reactions and 29 genes.

1. ADP:alpha-D-aldose-1-phosphate adenylyltransferase (AAPAT)
   ADP + beta-L-Aldose 1-phosphate ⇌ ADP-aldose + phosphate  (cytosol)
   Genes: WP_001092269.1

2. Amide hydrolase (AMDH)
   Amide + H2O ⇌ R total + Ammonium  (cytosol)
   Genes: WP_000789870.1 or SA12_RS19270

3. cyclic 2,3-diphosphoglycerate synthase (CSDPGS)
   2,3-bisphosphonato-D-glycerate(5-) + ATP + H+ ⇌ ADP + Cyclic 2,3-bisphospho-D-glycerate + phosphate  (cytosol)
   Genes: SA12_RS03865 or WP_001219244.1

4. D-Glyceraldehyde 3-phosphate phosphatase (GLYALDPP)
   L-arginine + Glyceraldehyde 3-phosphate ⇌ H+ + L-N2-(2-Carboxyethyl)arginine + phosphate  (cytosol)
   Genes: WP_000357288.1 or SA12_RS14005

5. Carboxylic Acid Dissociation (H2CO3D), EC 4.2.1.1
   CO2 + H2O ⇌ H+ + Bicarbonate  (cytosol)
   Genes: SA12_RS21645 or WP_000651591.1

6. Peptidylproline Cis-Trans-Isomerase (HMR_9492), EC 5.2.1.8
   Peptidylproline-(Omega=0) ⇌ Peptidylproline-(Omega=180)  (cytosol)
   Genes: WP_000969432.1 or WP_000861341.1

7. S-Adenosyl-L-Methionine:tRNA Guanine N7-Methyltransferase; (HMR_9520), EC 2.1.1.33
   tRNA-Containing-N7-Methylguanine + S-Adenosyl-L-homocysteine + H+ ⇌ tRNA-Guanine + S-Adenosyl-L-methionine  (cytosol)
   Genes: WP_006493490.1

8. S-Adenosyl-L-Methionine:2- (3-Carboxy-3-Aminopropyl)-L-Histidine Methyltransferase (HMR_9549), EC 2.1.1.98
   Peptide-2-[3-Carboxy-3-(Methylammonio)Propyl]-L-Histidine + S-Adenosyl-L-homocysteine + H+ ⇌ Peptide-2-(3-Carboxy-3-Aminopropyl)-L-Histidine + S-Adenosyl-L-methionine  (cytosol)
   Genes: WP_000068738.1

9. Aminoacyl-tRNA Aminoacylhydrolase (HMR_9522), EC 3.1.1.29
   N-Substituted-Aminoacyl-tRNA + H2O → N-Substituted-Amino-Acid + tRNA  (cytosol)
   Genes: SA12_RS19860

10. 2-Oxo-acid carboxy-lyase (OACL)
   2-Oxocarboxylate + H+ ⇌ Aldehyde + CO2  (cytosol)
   Genes: SA12_RS00510

11. primary_alcohol:NAD+ oxidoreductase (POHNADOR)
   Primary alcohol + NAD+ ⇌ Aldehyde + H+ + NADH  (cytosol)
   Genes: SA12_RS20815 or SA12_RS10485 or SA12_RS11430 or WP_000864936.1 or WP_000152567.1

12. alcohol:NAD+ oxidoreductase (OHNADOR)
   2-Hydroxymethylnaphthalene + NAD+ ⇌ 2-Naphthaldehyde + H+ + NADH  (cytosol)
   Genes: WP_000864936.1 or WP_000152567.1 or SA12_RS11430 or SA12_RS10485 or SA12_RS20815

13. alcohol:NAD+ oxidoreductase (OHOR)
   1-Hydroxymethylnaphthalene + NAD+ ⇌ 1-Naphthaldehyde + H+ + NADH  (cytosol)
   Genes: SA12_RS20815 or SA12_RS11430 or SA12_RS10485 or WP_000152567.1 or WP_000864936.1

14. Orthophosphoric-monoester phosphohydrolase (alkaline optimum) (OPMEPH)
   H2O + Phosphate monoester ⇌ H+ + alcohol + phosphate  (cytosol)
   Genes: WP_000217910.1 or WP_000985574.1

15. NAD+:peptide-diphthamide N-(ADP-D-ribosyl)transferase (PDT)
   NAD+ + Peptide diphthamide ⇌ H+ + Nicotinamide + Peptide N-(ADP-D-ribosyl)diphthamide  (cytosol)
   Genes: WP_000477840.1 or SA12_RS13345

16. [Acetyl-CoA carboxylase] phosphate phosphohydrolase (PPH)
   [Acetyl-CoA carboxylase] phosphate + H2O ⇌ [Acetyl-CoA carboxylase] + H+ + phosphate  (cytosol)
   Genes: WP_000482226.1

17. Peroxidase (Multiple Substrates) (PRDX), EC 1.11.1.21, 1.11.1.6, 1.11.1.7
   Hydrogen peroxide + methanol → formaldehyde + 2 H2O  (cytosol)
   Genes: (WP_000019105.1 or SA12_RS16195 or SA12_RS19305) or (WP_000244731.1 or SA12_RS19305)

18. Secondary_alcohol:NAD+ oxidoreductase (SOHOR)
   Secondary alcohol + NAD+ ⇌ H+ + Ketone + NADH  (cytosol)
   Genes: SA12_RS10485 or SA12_RS11430 or WP_000152567.1 or WP_000864936.1 or SA12_RS20815